# Novobiocin biosynthesis - Listeria ivanovii subsp. ivanovii WSLC 3010
KEGG pathway lii00401
Organism: Listeria ivanovii subsp. ivanovii WSLC 3010 (Prokaryotes > Bacteria > Bacilli > Listeria)
Projected from a reference pathway through KEGG orthologs, so not all of it need apply to this organism.
Class: Metabolism > Biosynthesis of other secondary metabolites

## Reactions
- L-Tyrosine <=> 3-(4-Hydroxyphenyl)pyruvate. L-Tyrosine + 2-Oxoglutarate <=> 3-(4-Hydroxyphenyl)pyruvate + L-Glutamate (R00734, EC 2.6.1.1, 2.6.1.9). Catalysed by aspartate aminotransferase: JL52_09900; histidinol-phosphate aminotransferase: JL52_10040.
- Prephenate => 3-(4-Hydroxyphenyl)pyruvate. Prephenate + NAD+ <=> 3-(4-Hydroxyphenyl)pyruvate + CO2 + NADH + H+ (R01728, EC 1.3.1.12). Catalysed by prephenate dehydrogenase: JL52_10035.
